AGORA2 Enterococcus faecalis ERV37: Reactions with no subsystem
Organism: Enterococcus faecalis ERV37
16 reactions and 19 genes.

reaction | equation | compartment | EC | gene rule | PMID
ATP synthase (four protons for one ATP) | ADP [cytosol] + 4 H+ [extracellular space] + phosphate [cytosol] → ATP [cytosol] + H2O [cytosol] + 3 H+ [cytosol] | several | 3.6.3.14 | (HMPREF1333_RS11550 or WP_002356559.1) and HMPREF1333_RS11530 and unknown gene and HMPREF1333_RS11540 and unknown genes and HMPREF1333_RS11535 and HMPREF1333_RS11545 and unknown gene | -
cytochrome oxidase bd (ubiquinol-8: 2 protons) | 2 H+ [cytosol] + 0.5 O2 [cytosol] + Ubiquinol-8 [cytosol] → H2O [cytosol] + 2 H+ [extracellular space] + Ubiquinone-8 [cytosol] | several | 1.10.3.14 | 1134790.3.287.peg or 1134790.3.288.peg | -
Fe2 NAD oxidoreductase | 2 Fe2+ + H+ + NAD+ ⇌ 2 Fe3+ + NADH | cytosol | - | HMPREF1333_RS14170 or HMPREF1333_RS05505 | -
bio1 | 0.0079397 10-Formyltetrahydrofolate + 0.0079397 2-Demethylmenaquinone 8 + 0.0079397 5-Methyltetrahydrofolate + 0.0079397 acyl carrier protein + 0.0018061 Peptidoglycan polymer (n subunits) + 0.0079397 Adenosylcobalamin + 0.0018061 Anteisoheptadecanoyllipoteichoic acid (n=24), linked, unsubstituted + 0.0018061 Anteisoheptadecanoyllipoteichoic acid (n=24), linked, N-acetyl-D-glucosamine + 0.0018061 Anteisoheptadecanoyllipoteichoic acid (n=24), linked, D-alanine substituted + 0.0018061 Anteisoheptadecanoyllipoteichoic acid (n=24), linked, glucose substituted + 0.26756 L-alanine + 0.0079397 S-Adenosyl-L-methionine + 0.1934 L-arginine + 0.14833 L-asparagine + 0.14833 L-aspartate + 41.2914 ATP + 0.0079397 calcium(2+) + 0.0079397 Chloride + 0.0085871 cardiolipin (tetraoctadecanoyl, n-C18:0) + 0.0085871 cardiolipin (14-methyl-hexadecanoyl, anteiso-C17) + 0.0085871 cardiolipin (15-methyl-hexadecanoyl, iso-C17) + 0.0079397 CoA + 0.0079397 Co2+ + 0.026124 CTP + 0.0079397 Cu2+ + 0.056954 L-cysteine + 0.016852 dATP + 0.010025 dCTP + 0.010025 dGTP + DNA replication + 0.016852 dTTP + 0.0079397 FAD + 0.0079397 Fe2+ + 0.0079397 Fe3+ + 0.261 L-glutamine + 0.261 L-glutamate + 0.40933 Glycine + 0.0018061 glycerol teichoic acid (n=45), linked, unsubstituted + 0.0018061 glycerol teichoic acid (n=45), linked, D-ala substituted + 0.0018061 glycerol teichoic acid (n=45), linked, glucose substituted + 0.0079397 Reduced glutathione + 0.042403 GTP + 41.257 H+ + 0.081948 L-histidine + 0.0018061 Isoheptadecanoyllipoteichoic acid (n=24), linked, unsubstituted + 0.0018061 Isoheptadecanoyllipoteichoic acid (n=24), linked, N-acetyl-D-glucosamine + 0.0018061 Isoheptadecanoyllipoteichoic acid (n=24), linked, D-alanine substituted + 0.0018061 Isoheptadecanoyllipoteichoic acid (n=24), linked, glucose substituted + 0.27043 L-isoleucine + 0.0079397 potassium + 0.34746 L-leucine + 0.3237 L-lysine + 0.1135 L-methionine + 0.0079397 magnesium + 0.0079397 Mn2+ + 0.0079397 Menaquinone 8 + 0.0079397 NAD+ + 0.0079397 NADP+ + 0.0085871 phosphatidylethanolamine (dioctadecanoyl, n-C18:0) + 0.0085871 Phosphatidylethanolamine (14-methyl-hexadecanoyl, anteiso-C17) + 0.0085871 Phosphatidylethanolamine (15-methyl-hexadecanoyl, iso-C17) + 0.0085871 Phosphatidylglycerol (dioctadecanoyl, n-C18:0) + 0.0085871 Phosphatidylglycerol (14-methyl-hexadecanoyl, anteiso-C17) + 0.0085871 Phosphatidylglycerol (15-methyl-hexadecanoyl, iso-C17) + 0.17619 L-phenylalanine + 0.0079397 Protoheme + 0.16103 L-proline + Protein biosynthesis + 0.0079397 Putrescine + 0.0079397 Pyridoxal 5-phosphate + 0.0079397 Ubiquinone-8 + 0.0079397 Riboflavin + RNA transcription + 0.21675 L-serine + 0.0079397 Siroheme + 0.0079397 sulfate + 0.0079397 Spermidine + 0.0018061 Stearoyllipoteichoic acid (n=24), linked, unsubstituted + 0.0018061 Stearoyllipoteichoic acid (n=24), linked, N-acetyl-D-glucosamine + 0.0018061 Stearoyllipoteichoic acid (n=24), linked, D-alanine substituted + 0.0018061 Stearoyllipoteichoic acid (n=24), linked, glucose substituted + 0.0018061 minor teichoic acid (acetylgalactosamine glucose phosphate, n=30) + 0.0079397 5,6,7,8-Tetrahydrofolate + 0.0079397 Thiamine diphosphate + 0.18684 L-threonine + 0.054496 L-tryptophan + 0.11104 L-tyrosine + 0.0018061 Undecaprenyl diphosphate + 0.028225 UTP + 0.30772 L-valine + 0.0079397 Zinc → 0.0072242 Peptidoglycan polymer (n-1 subunits) + 41.257 ADP + 0.0079397 apoprotein + Produced biomass + 0.0079397 Cobinamide + 0.0079397 5,6-Dimethylbenzimidazole + 45.354 H2O + 41.2491 phosphate + 0.1849 Diphosphate | cytosol | - | - | -
flavin reductase (NAD) | H+ + NADH + Riboflavin → NAD+ + Reduced riboflavin | cytosol | 1.5.1.36, 1.5.1.41 | HMPREF1333_RS04125 | -
frdo | Reduced ferredoxin + NADP+ → Oxidized ferredoxin + H+ + NADPH | cytosol | 1.18.1.2 | WP_002415843.1 | -
hydrogenase (ubiquinone-8: 2 protons) | Hydrogen [cytosol] + 2 H+ [cytosol] + Ubiquinone-8 [cytosol] → 2 H+ [extracellular space] + Ubiquinol-8 [cytosol] | several | 1.12.99.6 | unknown genes and (HMPREF1333_RS05390 or WP_002356974.1) and unknown genes | -
NADH dehydrogenase (ubiquinone-8 ) | H+ + NADH + Ubiquinone-8 → NAD+ + Ubiquinol-8 | cytosol | 1.6.5.3 | HMPREF1333_RS12105 or HMPREF1333_RS05420 or WP_002354747.1 or WP_002360017.1 | -
NADH dehydrogenase (ubiquinone-8 & 3.5 protons) | 4.5 H+ [cytosol] + NADH [cytosol] + Ubiquinone-8 [cytosol] → 3.5 H+ [extracellular space] + NAD+ [cytosol] + Ubiquinol-8 [cytosol] | several | 1.6.5.3 | WP_002361833.1 | -
cytochrome oxidase bd (menaquinol-8: 2 protons) | 2 H+ [cytosol] + Menaquinol 8 [cytosol] + 0.5 O2 [cytosol] → H2O [cytosol] + 2 H+ [extracellular space] + Menaquinone 8 [cytosol] | several | 1.10.3.12 | 1134790.3.287.peg or 1134790.3.288.peg | -
NADH dehydrogenase (menaquinone-8 & 0 protons) | H+ + Menaquinone 8 + NADH → Menaquinol 8 + NAD+ | cytosol | 1.6.5.3 | WP_002354747.1 or WP_002360017.1 or HMPREF1333_RS05420 or HMPREF1333_RS12105 | -
Trimethylamine N-oxide reductase (menaquinol 8) | H+ + Menaquinol 8 + Trimethylamine N-oxide → H2O + Menaquinone 8 + trimethylamine | cytosol | 1.6.6.9 | - | -
NADH dehydrogenase (menaquinone-8 & 2 protons) | 3 H+ [cytosol] + Menaquinone 8 [cytosol] + NADH [cytosol] → 2 H+ [extracellular space] + Menaquinol 8 [cytosol] + NAD+ [cytosol] | several | 1.6.5.3 | WP_002361833.1 | -
NADH dehydrogenase (demethylmenaquinone-8 & 2.8 protons) | 2-Demethylmenaquinone 8 [cytosol] + 3.8 H+ [cytosol] + NADH [cytosol] → 2-Demethylmenaquinol 8 [cytosol] + 2.8 H+ [extracellular space] + NAD+ [cytosol] | several | 1.6.5.3 | WP_002361833.1 | -
Trimethylamine N-oxide reductase (demethylmenaquinol 8) | 2-Demethylmenaquinol 8 + H+ + Trimethylamine N-oxide → 2-Demethylmenaquinone 8 + H2O + trimethylamine | cytosol | 1.6.6.9 | - | -
NADH dehydrogenase (demethylmenaquinone-8 & 0 protons) | 2-Demethylmenaquinone 8 + H+ + NADH → 2-Demethylmenaquinol 8 + NAD+ | cytosol | 1.6.5.3 | HMPREF1333_RS05420 or WP_002360017.1 or WP_002354747.1 or HMPREF1333_RS12105 | -

Genes: HMPREF1333_RS11550, WP_002356559.1, HMPREF1333_RS11530, HMPREF1333_RS11540, HMPREF1333_RS11535, HMPREF1333_RS11545, 1134790.3.287.peg, 1134790.3.288.peg, HMPREF1333_RS14170, HMPREF1333_RS05505, HMPREF1333_RS04125, WP_002415843.1, HMPREF1333_RS05390, WP_002356974.1, WP_002354747.1, WP_002360017.1, HMPREF1333_RS05420, HMPREF1333_RS12105, WP_002361833.1